De Novo Triacylglycerol Biosynthesis TG(20:5(5Z,8Z,11Z,14Z,17Z)/22:0/22:0) (SMP0068194, PW069204)

Organism: Mus musculus
Category: Metabolite Pathway / Metabolic

Summary
A triglyceride (TG, triacylglycerol, TAG, or triacylglyceride) is an ester derived from glycerol and three fatty acids. Triglycerides are the main constituents of body fat in humans and other animals, as well as vegetable fat. They are also present in the blood to enable the bidirectional transference of adipose fat and blood glucose from the liver, and are a major component of human skin oils (Wikipedia). De novo biosynthesis of triglycerides is also known as the phosphatidic acid pathway, and it is mainly associated with the liver and adipose tissue. All membrane-localized enzymes are coloured dark green in the image. First, dihydroxyacetone phosphate (or glycerone phosphate) from glycolysis is used by the cytosolic enzyme glycerol-3-phosphate dehydrogenase [NAD(+)] to synthesize sn-glycerol 3-phosphate. Second, the mitochondrial outer membrane enzyme glycerol-3-phosphate acyltransferase esterifies an acyl-group to the sn-1 position of sn-glycerol 3-phosphate to form 1-acyl-sn-glycerol 3-phosphate (lysophosphatidic acid or LPA). The next three steps are localized to the endoplasmic reticulum membrane. The enzyme 1-acyl-sn-glycerol-3-phosphate acyltransferase converts LPA into phosphatidic acid (1,2-diacyl-sn-glycerol 3-phosphate) by esterifying an acyl-group to the sn-2 position of the glycerol backbone. Next, magnesium-dependent phosphatidate phosphatase catalyzes the conversion of phosphatidic acid into diacylglycerol. Last, the enzyme diacylglycerol O-acyltransferase synthesizes triacylglycerol from diacylglycerol and a fatty acyl-CoA.

Steps
1. NADH + Dihydroxyacetone phosphate + Hydrogen Ion => NAD + Glycerol 3-phosphate; enzyme: Glycerol-3-phosphate dehydrogenase [NAD(+)], cytoplasmic (Gpd1)
2. Eicosapentaenoyl-CoA + Glycerol 3-phosphate => Coenzyme A + LPA(20:5(5Z,8Z,11Z,14Z,17Z)/0:0); enzyme: Glycerol-3-phosphate acyltransferase 1, mitochondrial (Gpam)
3. Transport: LPA(20:5(5Z,8Z,11Z,14Z,17Z)/0:0) [Mitochondrial Outer Membrane] => LPA(20:5(5Z,8Z,11Z,14Z,17Z)/0:0) [Endoplasmic Reticulum Membrane]
4. Docosanoyl-CoA + LPA(20:5(5Z,8Z,11Z,14Z,17Z)/0:0) => Coenzyme A + PA(20:5(5Z,8Z,11Z,14Z,17Z)/22:0); enzyme: 1-acyl-sn-glycerol-3-phosphate acyltransferase beta (Agpat2)
5. Water + PA(20:5(5Z,8Z,11Z,14Z,17Z)/22:0) => DG(20:5(5Z,8Z,11Z,14Z,17Z)/22:0/0:0) + Phosphate; enzyme: Phosphatidate phosphatase LPIN1 (Lpin1)
6. DG(20:5(5Z,8Z,11Z,14Z,17Z)/22:0/0:0) + Docosanoyl-CoA => Coenzyme A + TG(20:5(5Z,8Z,11Z,14Z,17Z)/22:0/22:0); enzyme: Diacylglycerol O-acyltransferase 1 (Dgat1)

Linked pathways
Glycolysis via Dihydroxyacetone phosphate

Proteins
Diacylglycerol O-acyltransferase 1 (Dgat1, Q9Z2A7); Glycerol-3-phosphate acyltransferase 1, mitochondrial (Gpam, Q61586); Phosphatidate phosphatase LPIN1 (Lpin1, Q91ZP3); 1-acyl-sn-glycerol-3-phosphate acyltransferase beta (Agpat2, Q8K3K7); Glycerol-3-phosphate dehydrogenase [NAD(+)], cytoplasmic (Gpd1, P13707)

Metabolites
Coenzyme A; DG(20:5(5Z,8Z,11Z,14Z,17Z)/22:0/0:0); Dihydroxyacetone phosphate; Docosanoyl-CoA; Eicosapentaenoyl-CoA; Glycerol 3-phosphate; Hydrogen Ion; LPA(20:5(5Z,8Z,11Z,14Z,17Z)/0:0); NAD; NADH; PA(20:5(5Z,8Z,11Z,14Z,17Z)/22:0); Phosphate; TG(20:5(5Z,8Z,11Z,14Z,17Z)/22:0/22:0); Water

References
PMID 8944226, PMID 3027100, PMID 3755721, PMID 3015943, PMID 11792863, PMID 11138012, PMID 16141072